AGORA2 Streptococcus mitis SK321: NAD metabolism
Organism: Streptococcus mitis SK321
13 reactions and 16 genes.

1. NAD Kinase, EC 2.7.1.23
   ATP + Nicotinamide adenine dinucleotide -> ADP + proton + Nicotinamide adenine dinucleotide phosphate  (cytosol)
   Genes: SMSK321_RS06010

2. NAD kinase (dTTP), EC 2.7.1.23
   dTTP + Nicotinamide adenine dinucleotide -> dTDP + proton + Nicotinamide adenine dinucleotide phosphate  (cytosol)
   Genes: SMSK321_RS06010

3. nicotinamide-nucleotide adenylyltransferase, EC 2.7.7.1, 2.7.7.18
   ATP + proton + NMN -> Nicotinamide adenine dinucleotide + Diphosphate  (cytosol)
   Genes: SMSK321_RS10460 or SMSK321_RS03290

4. NMN phosphatase, EC 3.1.3.2
   ADP + proton + NMN -> ATP + N-Ribosylnicotinamide  (cytosol)
   Genes: SMSK321_RS10460 or (SMSK321_RS05260 or SMSK321_RS06225)

5. Purine-Nucleoside Phosphorylase, EC 2.4.2.-, 2.4.2.1
   hydrogenphosphate + N-Ribosylnicotinamide <-> proton + Nicotinamide + alpha-D-Ribose 1-phosphate  (cytosol)
   Genes: (SMSK321_RS04650 or SMSK321_RS04660) or SMSK321_RS04650 or (WP_000022094.1 or WP_000143374.1)

6. nicotinamidase, EC 3.5.1.19
   Water + Nicotinamide -> Nicotinate + Ammonium  (cytosol)
   Genes: SMSK321_RS0102260

7. NAPRTase, EC 2.4.2.11
   proton + Nicotinate + 5-Phospho-alpha-D-ribose 1-diphosphate -> Nicotinate D-ribonucleotide + Diphosphate  (cytosol)
   Genes: WP_000283124.1 or SMSK321_RS03930

8. Nicotinate-Nucleotide Adenylyltransferase, EC 2.7.7.1, 2.7.7.18
   ATP + proton + Nicotinate D-ribonucleotide -> Deamino-NAD+ + Diphosphate  (cytosol)
   Genes: 585202.3.49.peg

9. NAD synthase (nh3), EC 6.3.1.5, 6.3.5.1
   ATP + Deamino-NAD+ + Ammonium -> AMP + proton + Nicotinamide adenine dinucleotide + Diphosphate  (cytosol)
   Genes: 585202.3.192.peg

10. NAD Synthase (Glutamine-Hydrolysing), EC 6.3.5.1
   ATP + Deamino-NAD+ + L-glutamine + Water -> AMP + L-glutamate + proton + Nicotinamide adenine dinucleotide + Diphosphate  (cytosol)
   Genes: WP_000361185.1

11. Nicotinate-nucleotide dimethylbenzimidazole phosphoribosyltransferase, EC 2.4.2.21
   5,6-Dimethylbenzimidazole + Nicotinate D-ribonucleotide -> N1-(5-Phospho-alpha-D-ribosyl)-5,6-dimethylbenzimidazole + proton + Nicotinate  (cytosol)

12. nucleotide phosphatase, EC 2.4.2.1
   proton + Nicotinate + alpha-D-Ribose 1-phosphate <-> Nicotinate D-ribonucleoside + hydrogenphosphate  (cytosol)
   Genes: (SMSK321_RS04660 or SMSK321_RS04650) or (WP_000143374.1 or WP_000022094.1)

13. NADH peroxidase
   Hydrogen peroxide + proton + Nicotinamide adenine dinucleotide - reduced -> 2 Water + Nicotinamide adenine dinucleotide  (cytosol)
   Genes: SMSK321_RS07275 or SMSK321_RS07275